Organism: Saccharomyces cerevisiae S288C
Source: YMDB

Reactions of these enzymes among the pathway's metabolites:
1. PA(14:1(11Z)/16:1(9Z)) + Hydrogen Ion + Cytidine triphosphate => Pyrophosphate + CDP-DG(14:1(11Z)/16:1(9Z)); enzyme: Phosphatidate cytidylyltransferase (CDS1), Phosphatidate cytidylyltransferase, mitochondrial (TAM41)
2. CDP-DG(14:1(11Z)/16:1(9Z)) + Glycerol 3-phosphate => PGP(14:1(11Z)/16:1(9Z)) + Hydrogen Ion + Cytidine monophosphate; enzyme: CDP-diacylglycerol--glycerol-3-phosphate 3-phosphatidyltransferase (PGS1)
3. PGP(14:1(11Z)/16:1(9Z)) + Water => Phosphate + PG(14:1(11Z)/16:1(9Z)); enzyme: Phosphatidylglycerophosphatase GEP4, mitochondrial (GEP4)
4. PG(14:1(11Z)/16:1(9Z)) + CDP-DG(18:1(11Z)/20:0) => Cytidine monophosphate + Hydrogen Ion + CL(14:1(11Z)/16:1(9Z)/18:1(11Z)/20:0); enzyme: Cardiolipin synthase (CRD1)
5. CL(14:1(11Z)/16:1(9Z)/18:1(11Z)/20:0) => 1-MLCL(0:0/16:0/16:0/16:0); enzyme: Cld1p (N1P9W4)
6. 2-MLCL(16:0/16:0/16:0/0:0) => CL(14:1(11Z)/16:1(9Z)/18:1(11Z)/20:0); enzyme: Taz1p (N1NWI7)

Proteins:
Probable 1-acyl-sn-glycerol-3-phosphate acyltransferase (SLC1, YDL052C, P33333); Glycerol-3-phosphate O-acyltransferase 1 (GPT1, YBL011W, P32784); Glycerol-3-phosphate O-acyltransferase 2 (GPT2, YKR067W, P36148); Lysophospholipid acyltransferase (ALE1, YOR175C, Q08548); CDP-diacylglycerol--glycerol-3-phosphate 3-phosphatidyltransferase (PGS1, YCL004W, P25578); Phosphatidate cytidylyltransferase (CDS1, YBR029C, P38221); Cardiolipin synthase (CRD1, YDL142C, Q07560); Lipase 5 (TGL5, YOR081C, Q12043); Lipase 4 (TGL4, YKR089C, P36165); Phosphatidylglycerophosphatase GEP4, mitochondrial (GEP4, YHR100C, P38812); Taz1p (N1NWI7); Cld1p (N1P9W4); Mitochondrial distribution and morphology protein 35 (MDM35, YKL053C-A, O60200); Mitochondrial distribution and morphology protein 10 (MDM10, YAL010C, P18409); Maintenance of mitochondrial morphology protein 1 (MMM1, YLL006W, P41800); Mitochondrial distribution and morphology protein 34 (MDM34, YGL219C, P53083); Phosphatidate cytidylyltransferase, mitochondrial (TAM41, YGR046W, P53230); Protein UPS1, mitochondrial (UPS1, YLR193C, Q05776); Lysophosphatidic acid:oleoyl-CoA acyltransferase 1 (LOA1, YPR139C, Q06508); Mitochondrial distribution and morphology protein 12 (MDM12, YOL009C, Q92328)

Metabolites:
Coenzyme A; Glycerol 3-phosphate; Pyrophosphate; LPA(16:0/0:0); Cytidine triphosphate; Palmityl-CoA; Dihydroxyacetone phosphate; Cytidine monophosphate; NADPH; NADP; hexadec-2-enoyl-CoA; palmitoyl-CoA; hydron; water; phosphate; PA(16:0/16:1(9Z)); CL(14:1(11Z)/16:1(9Z)/18:1(11Z)/20:0); 1-MLCL(0:0/16:0/16:0/16:0); 2-MLCL(16:0/16:0/16:0/0:0); CDP-DG(14:1(11Z)/16:1(9Z)); CDP-DG(18:1(11Z)/20:0); PA(14:1(11Z)/16:1(9Z)); PGP(14:1(11Z)/16:1(9Z)); PG(14:1(11Z)/16:1(9Z)); Glycerone phosphate

Pathway: Cardiolipin Biosynthesis CL(14:1(11Z)/16:1(9Z)/18:1(11Z)/20:0) (PW010199)